One subsystem of AGORA2 Streptococcus parasanguinis SK236, a genome-scale metabolic model of Streptococcus parasanguinis SK236, version 2.01: 13 reactions and 15 genes.

1. NAD Kinase, EC 2.7.1.23
   ATP + NAD+ -> ADP + H+ + NADP+  (cytosol)
   Genes: HMPREF9962_RS02325
   Rhea 18632; KEGG R00104; MetaNetX MNXR101882

2. NAD kinase (dTTP), EC 2.7.1.23
   dTTP + NAD+ -> dTDP + H+ + NADP+  (cytosol)
   Genes: HMPREF9962_RS02325
   MetaNetX MNXR94325

3. nicotinamide-nucleotide adenylyltransferase, EC 2.7.7.1, 2.7.7.18
   ATP + H+ + NMN -> NAD+ + Diphosphate  (cytosol)
   Genes: HMPREF9962_RS05780 or HMPREF9962_RS04280
   Rhea 21363; KEGG R00137; MetaNetX MNXR95841

4. NMN phosphatase, EC 3.1.3.2
   ADP + H+ + NMN -> ATP + N-Ribosylnicotinamide  (cytosol)
   Genes: HMPREF9962_RS05780 or HMPREF9962_RS03180
   MetaNetX MNXR4644

5. Purine-Nucleoside Phosphorylase, EC 2.4.2.-, 2.4.2.1
   phosphate + N-Ribosylnicotinamide <-> H+ + Nicotinamide + alpha-D-Ribose 1-phosphate  (cytosol)
   Genes: (HMPREF9962_RS02555 or HMPREF9962_RS02570) or HMPREF9962_RS02570 or (WP_003011798.1 or WP_003011692.1)
   KEGG R02294; MetaNetX MNXR103048

6. nicotinamidase, EC 3.5.1.19
   H2O + Nicotinamide -> Nicotinate + Ammonium  (cytosol)
   Genes: HMPREF9962_RS06680
   MetaNetX MNXR83458

7. NAPRTase, EC 2.4.2.11
   H+ + Nicotinate + 5-Phospho-alpha-D-ribose 1-diphosphate -> Nicotinate D-ribonucleotide + Diphosphate  (cytosol)
   Genes: WP_003012569.1 or HMPREF9962_RS05100
   MetaNetX MNXR101910

8. Nicotinate-Nucleotide Adenylyltransferase, EC 2.7.7.1, 2.7.7.18
   ATP + H+ + Nicotinate D-ribonucleotide -> Deamino-NAD+ + Diphosphate  (cytosol)
   Genes: 1035185.3.845_4.peg
   Rhea 22863; KEGG R03005; MetaNetX MNXR101978

9. NAD synthase (nh3), EC 6.3.1.5, 6.3.5.1
   ATP + Deamino-NAD+ + Ammonium -> AMP + H+ + NAD+ + Diphosphate  (cytosol)
   Genes: 1035185.3.992.peg
   Rhea 21191; KEGG R00189; MetaNetX MNXR101897

10. NAD Synthase (Glutamine-Hydrolysing), EC 6.3.5.1
   ATP + Deamino-NAD+ + L-glutamine + H2O -> AMP + L-glutamate + H+ + NAD+ + Diphosphate  (cytosol)
   Genes: WP_003014002.1
   Rhea 24387; KEGG R00257; MetaNetX MNXR97678

11. Nicotinate-nucleotide dimethylbenzimidazole phosphoribosyltransferase, EC 2.4.2.21
   5,6-Dimethylbenzimidazole + Nicotinate D-ribonucleotide -> N1-(5-Phospho-alpha-D-ribosyl)-5,6-dimethylbenzimidazole + H+ + Nicotinate  (cytosol)
   MetaNetX MNXR3837

12. nucleotide phosphatase, EC 2.4.2.1
   H+ + Nicotinate + alpha-D-Ribose 1-phosphate <-> Nicotinate D-ribonucleoside + phosphate  (cytosol)
   Genes: (HMPREF9962_RS02570 or HMPREF9962_RS02555) or (WP_003011798.1 or WP_003011692.1)
   MetaNetX MNXR3856

13. NADH peroxidase
   Hydrogen peroxide + H+ + NADH -> 2 H2O + NAD+  (cytosol)
   Genes: HMPREF9962_RS02230 or HMPREF9962_RS02230

Genes: HMPREF9962_RS02325, 1035185.3.992.peg, WP_003014002.1, WP_003012569.1, HMPREF9962_RS05100, HMPREF9962_RS05780, HMPREF9962_RS04280, HMPREF9962_RS03180, HMPREF9962_RS06680, 1035185.3.845_4.peg, HMPREF9962_RS02570, HMPREF9962_RS02555, WP_003011798.1, WP_003011692.1, HMPREF9962_RS02230

Subsystem: NAD metabolism